Galactose metabolism in Lactobacillus crispatus
Subsystem of Lactobacillus crispatus strain PSS7772C (Tjmoutinho/Lactobacillus), a genome-scale metabolic model of Lactobacillus crispatus. It holds 12 reactions and 11 genes.
The model file names no subsystems; reactions are grouped by the subsystem or pathway that their identifiers have in BiGG, VMH, KEGG or MetaCyc, so a group may be only a fragment of its pathway.

reaction | equation | compartment | EC | gene rule | PMID
rxn02316_c: UTP:D-Tagatose 6-phosphate 1-phosphotransferase | UTP + D-Tagatose 6-phosphate <-> UDP + H+ + D-Tagatose 1,6-biphosphate | cytosol | 2.7.1.11 | 47770__SBML_DOT$SBML_DOT__peg_._764 or 47770__SBML_DOT$SBML_DOT__peg_._765 | -
rxn02315_c: CTP:D-Tagatose 6-phosphate 1-phosphotransferase | CTP + D-Tagatose 6-phosphate <-> H+ + CDP + D-Tagatose 1,6-biphosphate | cytosol | 2.7.1.11 | 47770__SBML_DOT$SBML_DOT__peg_._764 or 47770__SBML_DOT$SBML_DOT__peg_._765 | -
rxn02314_c: ATP:D-tagatose-6-phosphate 1-phosphotransferase | ATP + D-Tagatose 6-phosphate <-> ADP + H+ + D-Tagatose 1,6-biphosphate | cytosol | 2.7.1.11, 2.7.1.144, 2.7.1.56 | 47770__SBML_DOT$SBML_DOT__peg_._235 or 47770__SBML_DOT$SBML_DOT__peg_._450 or (47770__SBML_DOT$SBML_DOT__peg_._764 or 47770__SBML_DOT$SBML_DOT__peg_._765) or 47770__SBML_DOT$SBML_DOT__peg_._1542 | -
rxn02317_c: ITP:D-Tagatose 6-phosphate 1-phosphotransferase | ITP + D-Tagatose 6-phosphate <-> H+ + IDP + D-Tagatose 1,6-biphosphate | cytosol | 2.7.1.11 | 47770__SBML_DOT$SBML_DOT__peg_._764 or 47770__SBML_DOT$SBML_DOT__peg_._765 | -
rxn00214_c: UDPglucose 4-epimerase | UDP-glucose <-> UDP-galactose | cytosol | 5.1.3.2 | 47770__SBML_DOT$SBML_DOT__peg_._2024 | -
rxn00355_c: UTP:alpha-D-galactose-1-phosphate uridylyltransferase | UTP + D-Galactose 1-phosphate <-> PPi + UDP-galactose | cytosol | 2.7.7.10 | 47770__SBML_DOT$SBML_DOT__peg_._1543 or 47770__SBML_DOT$SBML_DOT__peg_._2350 | -
rxn02596_c: a-galactosidase (stachyose) | H2O + Stachyose -> Galactose + Melitose | cytosol | 3.2.1.22 | 47770__SBML_DOT$SBML_DOT__peg_._1001 | -
rxn00817_c: melibiose galactohydrolase | H2O + Melibiose <-> D-Glucose + Galactose | cytosol | 3.2.1.22 | 47770__SBML_DOT$SBML_DOT__peg_._1001 | -
rxn00808_c: ATP:D-galactose 1-phosphotransferase | ATP + Galactose <-> ADP + H+ + D-Galactose 1-phosphate | cytosol | 2.7.1.6 | 47770__SBML_DOT$SBML_DOT__peg_._1542 | -
rxn00818_c: Raffinose galactohydrolase | H2O + Melitose -> Sucrose + Galactose | cytosol | 3.2.1.22 | 47770__SBML_DOT$SBML_DOT__peg_._1001 | -
rxn00575_c: sucrose glucohydrolase | H2O + Sucrose -> D-Glucose + D-Fructose | cytosol | 3.2.1.10, 3.2.1.20, 3.2.1.48 | 47770__SBML_DOT$SBML_DOT__peg_._1206 or 47770__SBML_DOT$SBML_DOT__peg_._1764 | -
rxn03838_c: rxn03838 | H2O + Manninotriose -> Galactose + Melibiose | cytosol | 3.2.1.22 | 47770__SBML_DOT$SBML_DOT__peg_._1001 | -